Cardiolipin Biosynthesis CL(i-15:0/17:0/a-17:0/18:2(9Z,11Z)) (SMP0691583)

Organism: Rattus norvegicus
Category: Metabolite Pathway / Metabolic
Propagated by homology from SMP0237698

Summary
Cardiolipin (CL) is an important component of the inner mitochondrial membrane where it constitutes about 20% of the total lipid composition. It is essential for the optimal function of numerous enzymes that are involved in mitochondrial energy metabolism (Wikipedia). Cardiolipin biosynthesis occurs mainly in the mitochondria, but there also exists an alternative synthesis route for CDP-diacylglycerol that takes place in the endoplasmic reticulum. This second route may supplement this pathway. All membrane-localized enzymes are coloured dark green in the image. First, dihydroxyacetone phosphate (or glycerone phosphate) from glycolysis is used by the cytosolic enzyme glycerol-3-phosphate dehydrogenase [NAD(+)] to synthesize sn-glycerol 3-phosphate. Second, the mitochondrial outer membrane enzyme glycerol-3-phosphate acyltransferase esterifies an acyl-group to the sn-1 position of sn-glycerol 3-phosphate to form 1-acyl-sn-glycerol 3-phosphate (lysophosphatidic acid or LPA). Third, the enzyme 1-acyl-sn-glycerol-3-phosphate acyltransferase converts LPA into phosphatidic acid (PA or 1,2-diacyl-sn-glycerol 3-phosphate) by esterifying an acyl-group to the sn-2 position of the glycerol backbone. PA is then transferred to the inner mitochondrial membrane to continue cardiolipin synthesis. Fourth, magnesium-dependent phosphatidate cytidylyltransferase catalyzes the conversion of PA into CDP-diacylglycerol. Fifth, CDP-diacylglycerol--glycerol-3-phosphate 3-phosphatidyltransferase synthesizes phosphatidylglycerophosphate (PGP). Sixth, phosphatidylglycerophosphatase and protein-tyrosine phosphatase dephosphorylates PGP to form phosphatidylglycerol (PG). Last, cardiolipin synthase catalyzes the synthesis of cardiolipin by transferring a phosphatidyl group from a second CDP-diacylglycerol to PG. It requires a divalent metal cation cofactor.

References
PMID 15057822, PMID 22673903, PMID 15489334, PMID 15632090